Pathway: Glycolysis / Gluconeogenesis - Rhodopseudomonas palustris TIE-1
KEGG pathway rpt00010
Organism: Rhodopseudomonas palustris TIE-1 (Prokaryotes > Bacteria > Alphaproteobacteria > Rhodopseudomonas)
Derived from the reference map by orthology, which does not show that the pathway is active here.
Class: Metabolism > Carbohydrate metabolism

Glycolysis is the process of converting glucose into pyruvate and generating small amounts of ATP (energy) and NADH (reducing power). It is a central pathway that produces important precursor metabolites: six-carbon compounds of glucose-6P and fructose-6P and three-carbon compounds of glycerone-P, glyceraldehyde-3P, glycerate-3P, phosphoenolpyruvate, and pyruvate. Acetyl-CoA, another important precursor metabolite, is produced by oxidative decarboxylation of pyruvate. When the enzyme genes of this pathway are examined in completely sequenced genomes, the reaction steps of three-carbon compounds from glycerone-P to pyruvate form a conserved core module, which is found in almost all organisms and which sometimes contains operon structures in bacterial genomes. Gluconeogenesis is a synthesis pathway of glucose from noncarbohydrate precursors. It is essentially a reversal of glycolysis with minor variations of alternative paths.

## Gluconeogenesis, oxaloacetate => fructose-6P (module M00003, complete in this genome)
(1) Oxaloacetate => Phosphoenolpyruvate. ATP + Oxaloacetate <=> ADP + Phosphoenolpyruvate + CO2 (R00341, EC 4.1.1.49). Catalysed by phosphoenolpyruvate carboxykinase (ATP): Rpal_0363.
(2) Phosphoenolpyruvate <=> 2-Phospho-D-glycerate. 2-Phospho-D-glycerate <=> Phosphoenolpyruvate + H2O (R00658, EC 4.2.1.11). Catalysed by enolase 1/2/3: Rpal_3216.
(3) 2-Phospho-D-glycerate <=> 3-Phospho-D-glycerate (R01518, EC 5.4.2.12). Catalysed by 2,3-bisphosphoglycerate-independent phosphoglycerate mutase: Rpal_0343.
(4) 3-Phospho-D-glycerate <=> 3-Phospho-D-glyceroyl phosphate. ATP + 3-Phospho-D-glycerate <=> ADP + 3-Phospho-D-glyceroyl phosphate (R01512, EC 2.7.2.3). Catalysed by phosphoglycerate kinase: Rpal_1013.
(5) 3-Phospho-D-glyceroyl phosphate <=> D-Glyceraldehyde 3-phosphate. D-Glyceraldehyde 3-phosphate + Orthophosphate + NAD+ <=> 3-Phospho-D-glyceroyl phosphate + NADH + H+ (R01061, EC 1.2.1.12). Catalysed by glyceraldehyde 3-phosphate dehydrogenase (phosphorylating): Rpal_1014.
(6) D-Glyceraldehyde 3-phosphate <=> Glycerone phosphate (R01015, EC 5.3.1.1). Catalysed by triosephosphate isomerase (TIM): Rpal_3233.
(7) Glycerone phosphate + D-Glyceraldehyde 3-phosphate <=> D-Fructose 1,6-bisphosphate. D-Fructose 1,6-bisphosphate <=> Glycerone phosphate + D-Glyceraldehyde 3-phosphate (R01068, EC 4.1.2.13). Catalysed by fructose-bisphosphate aldolase, class I: Rpal_1010; fructose-bisphosphate aldolase, class II: Rpal_5123.
(8) D-Fructose 1,6-bisphosphate => D-Fructose 6-phosphate. D-Fructose 1,6-bisphosphate + H2O <=> D-Fructose 6-phosphate + Orthophosphate (R00762, EC 3.1.3.11). Catalysed by fructose-1,6-bisphosphatase I: Rpal_5126; fructose-1,6-bisphosphatase II / sedoheptulose-1,7-bisphosphatase: Rpal_2784.

## Pyruvate oxidation, pyruvate => acetyl-CoA (module M00307, complete in this genome)
(1) Pyruvate + Thiamin diphosphate => 2-(alpha-Hydroxyethyl)thiamine diphosphate. Pyruvate + Thiamin diphosphate <=> 2-(alpha-Hydroxyethyl)thiamine diphosphate + CO2 (R00014, EC 1.2.4.1). Catalysed by pyruvate dehydrogenase E1 component subunit alpha: Rpal_3209; pyruvate dehydrogenase E1 component subunit beta: Rpal_3208.
(2) 2-(alpha-Hydroxyethyl)thiamine diphosphate + Enzyme N6-(lipoyl)lysine <=> [Dihydrolipoyllysine-residue acetyltransferase] S-acetyldihydrolipoyllysine + Thiamin diphosphate (R03270, EC 1.2.4.1). Catalysed by pyruvate dehydrogenase E1 component subunit alpha: Rpal_3209; pyruvate dehydrogenase E1 component subunit beta: Rpal_3208.
(3) [Dihydrolipoyllysine-residue acetyltransferase] S-acetyldihydrolipoyllysine <=> Acetyl-CoA + Enzyme N6-(dihydrolipoyl)lysine. Acetyl-CoA + Enzyme N6-(dihydrolipoyl)lysine <=> CoA + [Dihydrolipoyllysine-residue acetyltransferase] S-acetyldihydrolipoyllysine (R02569, EC 2.3.1.12). Catalysed by pyruvate dehydrogenase E2 component (dihydrolipoyllysine-residue acetyltransferase): Rpal_3206.
- Alternative to steps 1-3: Pyruvate => Acetyl-CoA. Pyruvate + CoA + NAD+ <=> Acetyl-CoA + CO2 + NADH + H+ (R00209, EC 1.2.1.104). Catalysed by pyruvate dehydrogenase E1 component subunit alpha: Rpal_3209; pyruvate dehydrogenase E1 component subunit beta: Rpal_3208; dihydrolipoyl dehydrogenase: Rpal_0180, Rpal_3205; pyruvate dehydrogenase E2 component (dihydrolipoyllysine-residue acetyltransferase): Rpal_3206. Alternatively: 2 Reduced ferredoxin + Acetyl-CoA + CO2 + 2 H+ <=> 2 Oxidized ferredoxin + Pyruvate + CoA (R01196, EC 1.2.7.1, 1.2.7.11). Catalysed by 2-oxoglutarate/2-oxoacid ferredoxin oxidoreductase subunit alpha: Rpal_1419; 2-oxoglutarate/2-oxoacid ferredoxin oxidoreductase subunit beta: Rpal_1420; pyruvate-ferredoxin/flavodoxin oxidoreductase: Rpal_5202. Alternatively: Pyruvate + CoA + Oxidized flavodoxin <=> Acetyl-CoA + CO2 + Reduced flavodoxin (R10866, EC 1.2.8.1). Catalysed by pyruvate-ferredoxin/flavodoxin oxidoreductase: Rpal_5202.
(4) Enzyme N6-(dihydrolipoyl)lysine <=> Enzyme N6-(lipoyl)lysine. Enzyme N6-(dihydrolipoyl)lysine + NAD+ <=> Enzyme N6-(lipoyl)lysine + NADH + H+ (R07618, EC 1.8.1.4). Catalysed by dihydrolipoyl dehydrogenase: Rpal_0180, Rpal_3205.

## Glycolysis (Embden-Meyerhof pathway), glucose => pyruvate (module M00001, partly present)
(1) alpha-D-Glucose => alpha-D-Glucose 6-phosphate. Reaction R01786 or R02189 or R09085. No gene is listed for this step.
(2) alpha-D-Glucose 6-phosphate <=> D-Fructose 6-phosphate (R13199, EC 5.3.1.9). Catalysed by transaldolase / glucose-6-phosphate isomerase: Rpal_4155.
(3) D-Fructose 6-phosphate => D-Fructose 1,6-bisphosphate. ATP + D-Fructose 6-phosphate <=> ADP + D-Fructose 1,6-bisphosphate (R00756, EC 2.7.1.11). Catalysed by 6-phosphofructokinase 2: Rpal_0383.
(4) D-Fructose 1,6-bisphosphate <=> Glycerone phosphate + D-Glyceraldehyde 3-phosphate. Reaction R01068 (Rpal_1010, Rpal_5123), as in step 7 of module M00003.
(5) Glycerone phosphate <=> D-Glyceraldehyde 3-phosphate. Reaction R01015 (Rpal_3233), as in step 6 of module M00003.
(6) D-Glyceraldehyde 3-phosphate <=> 3-Phospho-D-glyceroyl phosphate. Reaction R01061 (Rpal_1014), as in step 5 of module M00003.
(7) 3-Phospho-D-glyceroyl phosphate <=> 3-Phospho-D-glycerate. Reaction R01512 (Rpal_1013), as in step 4 of module M00003.
(8) 3-Phospho-D-glycerate <=> 2-Phospho-D-glycerate. Reaction R01518 (Rpal_0343), as in step 3 of module M00003.
(9) 2-Phospho-D-glycerate <=> Phosphoenolpyruvate. Reaction R00658 (Rpal_3216), as in step 2 of module M00003.
(10) Phosphoenolpyruvate => Pyruvate. ATP + Pyruvate <=> ADP + Phosphoenolpyruvate (R00200, EC 2.7.1.40). Catalysed by pyruvate kinase: Rpal_2513, Rpal_4673.

## Further reactions
- alpha-D-Glucose 6-phosphate <=> beta-D-Glucose 6-phosphate (R02739, EC 5.3.1.9). Catalysed by transaldolase / glucose-6-phosphate isomerase: Rpal_4155.
- alpha-D-Glucose 6-phosphate <=> beta-D-Fructose 6-phosphate (R02740, EC 5.3.1.9). Catalysed by transaldolase / glucose-6-phosphate isomerase: Rpal_4155.
- Pyruvate <=> Phosphoenolpyruvate. ATP + Pyruvate + Orthophosphate <=> AMP + Phosphoenolpyruvate + Diphosphate (R00206, EC 2.7.9.1). Catalysed by pyruvate, orthophosphate dikinase: Rpal_1243.
- Acetate => Acetyl-CoA. ATP + Acetate + CoA <=> AMP + Diphosphate + Acetyl-CoA (R00235, EC 6.2.1.1). Catalysed by acetyl-CoA synthetase: Rpal_0209, Rpal_2545, Rpal_3934.
- Acetaldehyde <=> Acetate. Acetaldehyde + NAD+ + H2O <=> Acetate + NADH + H+ (R00710, EC 1.2.1.3). Catalysed by aldehyde dehydrogenase (NAD+): Rpal_2445.
- Acetaldehyde <=> Acetate. Acetaldehyde + NADP+ + H2O <=> Acetate + NADPH + H+ (R00711, EC 1.2.1.-). Catalysed by aldehyde dehydrogenase: Rpal_1399.
- Ethanol <=> Acetaldehyde. Ethanol + NAD+ <=> Acetaldehyde + NADH + H+ (R00754, EC 1.1.1.1). Catalysed by S-(hydroxymethyl)glutathione dehydrogenase / alcohol dehydrogenase: Rpal_2166, Rpal_4444; alcohol dehydrogenase, propanol-preferring: Rpal_0378, Rpal_3477, Rpal_4176; alcohol dehydrogenase: Rpal_1398.
- D-Glucose 1-phosphate => alpha-D-Glucose. D-Glucose 1-phosphate + H2O <=> alpha-D-Glucose + Orthophosphate (R00947, EC 3.1.3.10). Catalysed by glucose-1-phosphatase: Rpal_3244.
- D-Glucose 1-phosphate <=> alpha-D-Glucose 6-phosphate (R00959, EC 5.4.2.2). Catalysed by phosphoglucomutase: Rpal_1671; phosphomannomutase / phosphoglucomutase: Rpal_3744.

## Modules complete in this genome
- Glycolysis, core module involving three-carbon compounds (M00002)
- Gluconeogenesis, oxaloacetate => fructose-6P (M00003)
- Pyruvate oxidation, pyruvate => acetyl-CoA (M00307)
